AGORA2 Escherichia coli 2 4168: Steroid metabolism
Organism: Escherichia coli 2 4168
3 reactions and 5 genes.

1. 3alpha,7alpha,24-trihydroxy-5beta-cholestanoyl-CoA oxidoreductase (NAD)
   25(S)-trihydroxycoprostanoyl-CoA + NAD+ ⇌ 3a,7a-Dihydroxy-5b-24-oxocholestanoyl-CoA + H+ + NADH  (cytosol)
   Genes: EC24168_RS08315 or EC24168_RS15640

2. 11-Deoxycorticosterone ketol-isomerase
   11-deoxycorticosterone ⇌ 20-Hydroxy-3-oxopregn-4-en-21-al  (cytosol)
   Genes: EC24168_RS13500 or WP_000724153.1

3. ergosterol:NADP+ D24(241)-oxidoreductase
   Ergosterol + NADP+ ⇌ Ergosta-5,7,22,24,(28)-tetraen-3beta-ol + H+ + NADPH  (cytosol)
   Genes: WP_000323729.1

Genes: EC24168_RS08315, EC24168_RS15640, EC24168_RS13500, WP_000724153.1, WP_000323729.1